One subsystem of Serinicoccus-marinus (paromita98/RECONSTRUCTION-OF-GENOME-SCALE-METABOLIC-MODEL), a genome-scale metabolic model of Serinicoccus marinus: 6 reactions and 6 genes.

- H2O + NAD + p-Hydroxybenzaldehyde <-> 2 H+ + NADH + 4-Hydroxybenzoate in the cytosol. 4-hydroxybenzaldehyde:NAD+ oxidoreductase (EC 1.2.1.28), encoded by NZ_CP043808_1_1169346_1170803 or NZ_CP043808_1_118565_117198 or NZ_CP043808_1_1243230_1244666. KEGG R01293; MetaNetX MNXR105209.
- H2O + NAD + Benzaldehyde <-> 2 H+ + NADH + Benzoate in the cytosol. Benzaldehyde:NAD+ oxidoreductase (EC 1.2.1.29), encoded by NZ_CP043808_1_1169346_1170803 or NZ_CP043808_1_118433_117195 or NZ_CP043808_1_1233808_1234938 or NZ_CP043808_1_1243218_1244645. KEGG R01419, R01486; MetaNetX MNXR96365.
- H2O + NADP + p-Tolualdehyde <-> 2 H+ + NADPH + Toluate in the cytosol. p-Methylbenzaldehyde:NADP+ oxidoreductase (EC 1.2.1.28), encoded by NZ_CP043808_1_1169346_1170803. KEGG R05289; MetaNetX MNXR109459.
- H2O + NADP + o-Tolualdehyde <-> 2 H+ + NADPH + o-Toluate in the cytosol. rxn03934 (EC 1.2.1.28), encoded by NZ_CP043808_1_1169346_1170803. KEGG R05663; MetaNetX MNXR109745.
- H2O + NADP + m-Tolualdehyde <-> 2 H+ + NADPH + m-toluate in the cytosol. rxn03935 (EC 1.2.1.28), encoded by NZ_CP043808_1_1169346_1170803. KEGG R05664; MetaNetX MNXR109746.
- H2O + NAD + 3-Hydroxybenzaldehyde <-> 2 H+ + NADH + 3-Hydroxybenzoate in the cytosol. 3-hydroxybenzaldehyde:NAD+ oxidoreductase (EC 1.2.1.28), encoded by NZ_CP043808_1_1169346_1170803 or NZ_CP043808_1_118565_117198 or NZ_CP043808_1_1243230_1244666. KEGG R07667; MetaNetX MNXR111262.

Subsystem: D-phenylglycine degradation